SRR9219922.asm1 (Gibbons-Lab/2021_microbiome_course_data): Energy Production and Conversion
Organism: an organism or community that the file does not name
5 reactions and 6 genes.
The model file names no subsystems; reactions are grouped by the subsystem or pathway that their identifiers have in BiGG, VMH, KEGG or MetaCyc, so a group may be only a fragment of its pathway.

- H2O + Salicin 6-phosphate <-> 2-(Hydroxymethyl)phenol + Beta D glucose 6 phosphate in the cytosol. Salicin 6-phosphate glucohydrolase, encoded by k141_28_15.
- Glyceraldehyde 3-phosphate + Nicotinamide adenine dinucleotide + Phosphate -> 3-Phospho-D-glyceroyl phosphate + Nicotinamide adenine dinucleotide - reduced + H+ in the cytosol. Glyceraldehyde-3-phosphate dehydrogenase, encoded by k141_317_50.
- ATP + Sedoheptulose 7-phosphate -> ADP + Sedoheptulose 1,7-bisphosphate + H+ in the cytosol. Phosphofructokinase (s7p), encoded by k141_208_11.
- ATP + D-Ribulose -> ADP + D-Ribulose 5-phosphate + H+ in the cytosol. D-ribulokinase (reversible), encoded by k141_367_36.
- Flavin adenine dinucleotide oxidized + 2 H+ + Menaquinone 7 + Succinate -> Flavin adenine dinucleotide reduced + Fumarate + Menaquinol 7 in the cytosol. Succinate dehydrogenase dehydrogenase (menaquinone 8 as acceptor), encoded by k141_56_95 and k141_56_96.